Pentose and glucuronate interconversions in Klebsiella pneumoniae UHKPC48
Subsystem of AGORA2 Klebsiella pneumoniae UHKPC48, a genome-scale metabolic model of Klebsiella pneumoniae UHKPC48, version 2.01. It holds 34 reactions and 68 genes.
Reactions are grouped by the subsystem they have in other AGORA2 strains.

1. 2-dehydro-3-deoxy-D-pentonate aldolase
   2-Dehydro-3-deoxy-L-pentonate <=> glycolaldehyde + Pyruvate  (cytoplasm)
   Genes: WP_002887558.1 or WP_004151527.1

2. 2-Dehydro-3-deoxy-D-fuconate glycolaldehyde
   2-Dehydro-3-deoxy-D-fuconate <=> (R)-lactaldehyde + Pyruvate  (cytoplasm)
   Genes: WP_002887558.1 or WP_004151527.1

3. lacaldehyde reductase (R-propane-1,2-diol forming), EC 1.1.1.77
   H+ + (R)-lactaldehyde + NADH <=> (R)-propane-1,2-diol + NAD+  (cytoplasm)
   Genes: HK51_RS07460 or WP_002882871.1 or WP_004151075.1

4. Lacaldehyde reductase (R-propane-1,2-diol forming), NADPH, EC 1.1.1.21
   H+ + (R)-lactaldehyde + NADPH <=> (R)-propane-1,2-diol + NADP+  (cytoplasm)
   Genes: HK51_RS07235

5. arabinose-5-phosphate isomerase, EC 5.3.1.13
   D-ribulose 5-phosphate(2-) <=> D-Arabinose 5-phosphate  (cytoplasm)
   Genes: HK51_RS21225

6. ATP:D-arabinose 5-phosphotransferase
   D-Arabinose + ATP <=> ADP + D-Arabinose 5-phosphate + H+  (cytoplasm)
   Genes: HK51_RS24865 or HK51_RS25925

7. D-arabitol dehydrogenase, EC 1.1.1.11
   D-Arabitol + NAD+ <=> H+ + NADH + D-xylulose  (cytoplasm)
   Genes: HK51_RS17470 or WP_002912678.1 or HK51_RS17470 or WP_002912678.1

8. xylose isomerase, EC 5.3.1.5
   aldehydo-D-xylose <=> D-xylulose  (cytoplasm)
   Genes: WP_002923185.1 or WP_002922139.1 or WP_002914200.1 or HK51_RS19480 or WP_002891476.1 or HK51_RS10600 or HK51_RS16165 or WP_002884631.1

9. L-arabinitol:NADP oxidoreductase, EC 1.1.1.21
   L-arabinitol + NADP+ <=> L-arabinose + H+ + NADPH  (cytoplasm)

10. L-arabinose isomerase, EC 5.3.1.4
   L-arabinose <=> L-Ribulose  (cytoplasm)
   Genes: HK51_RS20190 or WP_002888357.1 or HK51_RS18730 or HK51_RS15585 or WP_002903312.1

11. altronate hydrolase, EC 4.2.1.7
   D-Altronate => 2-Dehydro-3-deoxy-D-gluconate + H2O  (cytoplasm)
   Genes: WP_002917898.1 or HK51_RS22980

12. 2-dehydro-3-deoxygluconokinase, EC 2.7.1.178, 2.7.1.45
   2-Dehydro-3-deoxy-D-gluconate + ATP => 2-Dehydro-3-deoxy-D-gluconate 6-phosphate + ADP + H+  (cytoplasm)
   Genes: HK51_RS14080

13. 2-deoxy-D-gluconate 3-dehydrogenase
   2-Dehydro-3-deoxy-D-gluconate + NAD+ <=> 2,5-Diketo-3-deoxy-D-gluconate + H+ + NADH  (cytoplasm)
   Genes: HK51_RS16745 or WP_002916003.1 or WP_002901621.1 or HK51_RS07000

14. ATP:D-glucuronate 1-phosphotransferase
   ATP + D-glucuronate <=> 1-Phospho-alpha-D-glucuronate + ADP  (cytoplasm)
   Genes: HK51_RS17450

15. 2-dehydro-L-gulonate reductase (NADPH)
   2-Dehydro-L-gulonate + H+ + NADPH <=> L-Idonate + NADP+  (cytoplasm)
   Genes: WP_002908287.1 or WP_002908285.1

16. 2-deoxy-D-gluconate 3-dehydrogenase
   2-Deoxy-D-gluconate + NAD+ <=> 3-Dehydro-2-deoxy-D-gluconate + H+ + NADH  (cytoplasm)
   Genes: WP_002901621.1 or WP_002916003.1 or HK51_RS07000 or HK51_RS16745

17. D ribose aldose ketose isomerase
   D-ribose <=> D-ribulose  (cytoplasm)
   Genes: HK51_RS08690

18. ribitol dehydrogenase, EC 1.1.1.56
   NAD+ + D-ribitol <=> H+ + NADH + D-ribulose  (cytoplasm)
   Genes: HK51_RS17455 or HK51_RS17455

19. L-Galactono-1,4-lactone:oxygen 3-oxidoreductase
   L-Galactono-1,4-lactone + O2 <=> L-ascorbate + Hydrogen peroxide + H+  (cytoplasm)
   Genes: WP_002883453.1

20. D-Galactono-1,4-lactone hydroxyacylhydrolase
   gamma-D-Galactonolactone + H2O <=> D-Galactonate + H+  (cytoplasm)
   Genes: WP_002910438.1 or WP_002889433.1

21. ATP:D-galacturonate 1-phosphotransferase
   ATP + D-Galacturonate <=> ADP + D-Galacturonate 1-phosphate  (cytoplasm)
   Genes: WP_002912442.1

22. glucuronate isomerase (D-glucuronate), EC 5.3.1.12
   D-glucuronate <=> D-Fructuronate  (cytoplasm)
   Genes: WP_002917899.1 or HK51_RS22975

23. Mannonate oxidoreductase, EC 1.1.1.57
   D-Mannonate + NAD+ <=> D-Fructuronate + H+ + NADH  (cytoplasm)
   Genes: HK51_RS02545 or WP_004151120.1 or WP_002903726.1

24. glucuronate isomerase (D-galacturonate), EC 5.3.1.12
   D-Galacturonate <=> D-Tagaturonate  (cytoplasm)
   Genes: HK51_RS22975 or WP_002917899.1

25. tagaturonate reductase, EC 1.1.1.58
   D-Altronate + NAD+ <=> H+ + NADH + D-Tagaturonate  (cytoplasm)
   Genes: WP_002887601.1 or WP_002904602.1 or HK51_RS24905 or HK51_RS14580

26. 3-keto-L-gulonate 6-phosphate decarboxylase, EC 4.1.1.85
   3-keto-L-gulonate-6-phosphate + H+ => CO2 + L-Xylulose 5-phosphate  (cytoplasm)
   Genes: HK51_RS13625

27. L-ribulose-5-phosphate 3-epimerase
   L-Ribulose 5-phosphate <=> L-Xylulose 5-phosphate  (cytoplasm)
   Genes: 1284801.3.1060_38.peg or 1284801.3.1716_38.peg or 1284801.3.868_38.peg

28. D-mannonate hydrolyase, EC 4.2.1.8
   D-Mannonate => 2-Dehydro-3-deoxy-D-gluconate + H2O  (cytoplasm)
   Genes: HK51_RS17170 or WP_002918448.1 or HK51_RS21160 or WP_002912952.1 or HK51_RS19325

29. ATP:D-ribulose-5-phosphate 1-phosphotransferase, EC 2.7.1.19
   ATP + D-ribulose 5-phosphate(2-) <=> ADP + H+ + D-Ribulose 1,5-bisphosphate  (cytoplasm)
   Genes: WP_002920153.1 or HK51_RS19820

30. L-ribulose-phosphate 4-epimerase, EC 5.1.3.4
   L-Ribulose 5-phosphate <=> D-xylulose 5-phosphate(2-)  (cytoplasm)
   Genes: WP_002888353.1 or WP_002885687.1 or HK51_RS20185

31. Rhamnulokinase, EC 2.7.1.5
   ATP + L-xylulose <=> ADP + H+ + L-Xylulose 1-phosphate  (cytoplasm)
   Genes: WP_002882885.1 or HK51_RS24105

32. UDP galactose:undecaprenyl-phosphate galactose phosphotransferase
   Undecaprenyl phosphate + UDP-D-galactose(2-) <=> alpha-D-Galactosyl-diphosphoundecaprenol + UMP  (cytoplasm)
   Genes: HK51_RS19670

33. UDP-glucose 4,6-hydro-lyase (UDP-4-dehydro-6-deoxy-D-glucose-forming)
   UDPglucose <=> H2O + UDP-4-dehydro-6-deoxy-D-glucose  (cytoplasm)
   Genes: HK51_RS17170 or WP_002918448.1 or HK51_RS21160 or WP_002912952.1

34. UDPglucoseNAD+ oxidoreductase, EC 1.1.1.22
   H2O + 2 NAD+ + UDPglucose <=> 3 H+ + 2 NADH + UDP-D-glucuronate  (cytoplasm)
   Genes: WP_004152483.1 or HK51_RS19625